Path2Models BMID000000140669: Glucosinolate biosynthesis
Organism: Acaryochloris marina (strain MBIC 11017)
3 reactions and 7 genes.
The model assigns no subsystems; reactions are grouped by the KEGG pathway of their KEGG reaction, so a group may be only a fragment of its pathway. Arrows are two-way because the pipeline did not curate directions.

- 3-methyl-2-oxobutanoate + L-glutamate ⇌ L-valine zwitterion + 2-oxoglutarate in the intracellular. L-Valine:2-oxoglutarate aminotransferase (EC 2.6.1.42, 2.6.1.6), encoded by AM1_3646 or AM1_3810 or AM1_5330 or AM1_2028 or MetaCyc_GCZJ_3634_MONOMER or MetaCyc_GCZJ_3798_MONOMER or MetaCyc_GCZJ_5317_MONOMER. KEGG R01214.
- 2-oxoglutarate + L-isoleucine zwitterion ⇌ (S)-3-methyl-2-oxovalerate + L-glutamate in the intracellular. L-Isoleucine:2-oxoglutarate aminotransferase (EC 2.6.1.42, 2.6.1.67), encoded by AM1_3646 or AM1_3810 or AM1_5330 or MetaCyc_GCZJ_3634_MONOMER or MetaCyc_GCZJ_3798_MONOMER or MetaCyc_GCZJ_5317_MONOMER. KEGG R02199.
- 4-methyl-2-oxopentanoate + L-glutamate ⇌ L-leucine zwitterion + 2-oxoglutarate in the intracellular. L-Leucine:2-oxoglutarate aminotransferase (EC 2.6.1.42, 2.6.1.6, 2.6.1.67), encoded by AM1_3646 or AM1_3810 or AM1_5330 or MetaCyc_GCZJ_3634_MONOMER or MetaCyc_GCZJ_3798_MONOMER or MetaCyc_GCZJ_5317_MONOMER. KEGG R01090.